Pathway: Metabolic pathways - Campylobacter jejuni subsp. jejuni ICDCCJ07001 (part 4 of 5)
KEGG pathway cjn01100
Organism: Campylobacter jejuni subsp. jejuni ICDCCJ07001 (Prokaryotes > Bacteria > Campylobacterota > Campylobacter)
Genes are placed on KEGG's reference pathway by orthology. The organism may not use every step.

## Further reactions
- trans-Dec-2-enoyl-[acp] <=> Decanoyl-[acp]. Decanoyl-[acp] + NADP+ <=> trans-Dec-2-enoyl-[acp] + NADPH + H+ (R04962, EC 1.3.1.10). Catalysed by enoyl-[acyl-carrier protein] reductase I: ICDCCJ07001_1331.
- Decanoyl-[acp] + Malonyl-[acyl-carrier protein] <=> 3-Oxododecanoyl-[acp]. Decanoyl-[acp] + Malonyl-[acyl-carrier protein] <=> 3-Oxododecanoyl-[acp] + CO2 + Acyl-carrier protein (R04963, EC 2.3.1.179). Catalysed by 3-oxoacyl-[acyl-carrier-protein] synthase II: ICDCCJ07001_407.
- (3R)-3-Hydroxydodecanoyl-[acyl-carrier protein] <=> trans-Dodec-2-enoyl-[acp]. (3R)-3-Hydroxydodecanoyl-[acyl-carrier protein] <=> trans-Dodec-2-enoyl-[acp] + H2O (R04965, EC 4.2.1.59). Catalysed by 3-hydroxyacyl-[acyl-carrier-protein] dehydratase: ICDCCJ07001_250.
- trans-Dodec-2-enoyl-[acp] <=> Dodecanoyl-[acyl-carrier protein]. Dodecanoyl-[acyl-carrier protein] + NAD+ <=> trans-Dodec-2-enoyl-[acp] + NADH + H+ (R04724, EC 1.3.1.9). Catalysed by enoyl-[acyl-carrier protein] reductase I: ICDCCJ07001_1331.
- trans-Dodec-2-enoyl-[acp] <=> Dodecanoyl-[acyl-carrier protein]. Dodecanoyl-[acyl-carrier protein] + NADP+ <=> trans-Dodec-2-enoyl-[acp] + NADPH + H+ (R04725, EC 1.3.1.10). Catalysed by enoyl-[acyl-carrier protein] reductase I: ICDCCJ07001_1331.
- Dodecanoyl-[acyl-carrier protein] + Malonyl-[acyl-carrier protein] <=> 3-Oxotetradecanoyl-[acp]. Dodecanoyl-[acyl-carrier protein] + Malonyl-[acyl-carrier protein] <=> 3-Oxotetradecanoyl-[acp] + CO2 + Acyl-carrier protein (R04726, EC 2.3.1.179). Catalysed by 3-oxoacyl-[acyl-carrier-protein] synthase II: ICDCCJ07001_407.
- (3R)-3-Hydroxytetradecanoyl-[acyl-carrier protein] <=> trans-Tetradec-2-enoyl-[acp]. (3R)-3-Hydroxytetradecanoyl-[acyl-carrier protein] <=> trans-Tetradec-2-enoyl-[acp] + H2O (R04568, EC 4.2.1.59). Catalysed by 3-hydroxyacyl-[acyl-carrier-protein] dehydratase: ICDCCJ07001_250.
- trans-Tetradec-2-enoyl-[acp] <=> Tetradecanoyl-[acp]. Tetradecanoyl-[acp] + NAD+ <=> trans-Tetradec-2-enoyl-[acp] + NADH + H+ (R04966, EC 1.3.1.9). Catalysed by enoyl-[acyl-carrier protein] reductase I: ICDCCJ07001_1331.
- trans-Tetradec-2-enoyl-[acp] <=> Tetradecanoyl-[acp]. Tetradecanoyl-[acp] + NADP+ <=> trans-Tetradec-2-enoyl-[acp] + NADPH + H+ (R04967, EC 1.3.1.10). Catalysed by enoyl-[acyl-carrier protein] reductase I: ICDCCJ07001_1331.
- Tetradecanoyl-[acp] + Malonyl-[acyl-carrier protein] <=> 3-Oxohexadecanoyl-[acp]. Tetradecanoyl-[acp] + Malonyl-[acyl-carrier protein] <=> 3-Oxohexadecanoyl-[acp] + CO2 + Acyl-carrier protein (R04968, EC 2.3.1.179). Catalysed by 3-oxoacyl-[acyl-carrier-protein] synthase II: ICDCCJ07001_407.
- (3R)-3-Hydroxypalmitoyl-[acyl-carrier protein] <=> trans-Hexadec-2-enoyl-[acp]. (3R)-3-Hydroxypalmitoyl-[acyl-carrier protein] <=> trans-Hexadec-2-enoyl-[acp] + H2O (R04544, EC 4.2.1.59). Catalysed by 3-hydroxyacyl-[acyl-carrier-protein] dehydratase: ICDCCJ07001_250.
- trans-Hexadec-2-enoyl-[acp] <=> Hexadecanoyl-[acp]. Hexadecanoyl-[acp] + NAD+ <=> trans-Hexadec-2-enoyl-[acp] + NADH + H+ (R04969, EC 1.3.1.9). Catalysed by enoyl-[acyl-carrier protein] reductase I: ICDCCJ07001_1331.
- trans-Hexadec-2-enoyl-[acp] <=> Hexadecanoyl-[acp]. Hexadecanoyl-[acp] + NADP+ <=> trans-Hexadec-2-enoyl-[acp] + NADPH + H+ (R04970, EC 1.3.1.10). Catalysed by enoyl-[acyl-carrier protein] reductase I: ICDCCJ07001_1331.
- 3-Oxopropanoate <=> 3-Hydroxypropanoate. 3-Hydroxypropanoate + NADP+ <=> 3-Oxopropanoate + NADPH + H+ (R09289, EC 1.1.1.-). Catalysed by 3-hydroxy acid dehydrogenase / malonic semialdehyde reductase: ICDCCJ07001_802.
- 2-Oxoglutarate <=> L-Glutamate. L-Glutamate + NADP+ + H2O <=> 2-Oxoglutarate + Ammonia + NADPH + H+ (R00248, EC 1.4.1.13). Catalysed by glutamate synthase (NADPH) large chain: ICDCCJ07001_07; glutamate synthase (NADPH) small chain: ICDCCJ07001_08.
- D-Erythrose 4-phosphate + Glycerone phosphate <=> Sedoheptulose 1,7-bisphosphate. Sedoheptulose 1,7-bisphosphate <=> Glycerone phosphate + D-Erythrose 4-phosphate (R01829, EC 4.1.2.13). Catalysed by fructose-bisphosphate aldolase, class II: ICDCCJ07001_544.
- L-Methionine <=> S-Adenosyl-L-methionine. Orthophosphate + Diphosphate + S-Adenosyl-L-methionine <=> ATP + L-Methionine + H2O (R00177, EC 2.5.1.6). Catalysed by S-adenosylmethionine synthetase: ICDCCJ07001_1054.
- 5'-Methylthioadenosine <=> 5-Methylthio-D-ribose. 5'-Methylthioadenosine + H2O <=> Adenine + 5-Methylthio-D-ribose (R01401, EC 3.2.2.9). Catalysed by adenosylhomocysteine/aminodeoxyfutalosine nucleosidase: ICDCCJ07001_110.
- 5'-Methylthioadenosine <=> S-Methyl-5-thio-D-ribose 1-phosphate. 5'-Methylthioadenosine + Orthophosphate <=> Adenine + S-Methyl-5-thio-D-ribose 1-phosphate (R01402, EC 2.4.2.28). Catalysed by purine-nucleoside/S-methyl-5'-thioadenosine phosphorylase / adenosine deaminase: ICDCCJ07001_1165.
- trans-Anhydromevalonate 5-phosphate <=> Isopentenyl phosphate. trans-Anhydromevalonate 5-phosphate <=> Isopentenyl phosphate + CO2 (R12895, EC 4.1.1.126). Catalysed by flavin prenyltransferase: ICDCCJ07001_740.
- alpha-D-Glucose 6-phosphate <=> beta-D-Glucose 6-phosphate (R02739, EC 5.3.1.9). Catalysed by glucose-6-phosphate isomerase: ICDCCJ07001_1454.
- 2-Phosphoglycolate <=> Glycolate. 2-Phosphoglycolate + H2O <=> Glycolate + Orthophosphate (R01334, EC 3.1.3.18). Catalysed by phosphoglycolate phosphatase: ICDCCJ07001_1181, ICDCCJ07001_1407.
- Glycolate + Oxygen <=> Glyoxylate + Hydrogen peroxide (R00475, EC 1.1.3.15). Catalysed by glycolate dehydrogenase FAD-linked subunit: ICDCCJ07001_1162; glycolate dehydrogenase iron-sulfur subunit: ICDCCJ07001_949.
- Demethylmenaquinol <=> Menaquinol. Demethylmenaquinol + S-Adenosyl-L-methionine <=> Menaquinol + S-Adenosyl-L-homocysteine (R09736, EC 2.1.1.163). Catalysed by demethylmenaquinone methyltransferase / 2-methoxy-6-polyprenyl-1,4-benzoquinol methylase: ICDCCJ07001_297.
- 4-Hydroxybenzoate + all-trans-Polyprenyl diphosphate <=> 4-Hydroxy-3-polyprenylbenzoate. all-trans-Polyprenyl diphosphate + 4-Hydroxybenzoate <=> 4-Hydroxy-3-polyprenylbenzoate + Diphosphate (R05000, EC 2.5.1.39). Catalysed by 4-hydroxybenzoate polyprenyltransferase: ICDCCJ07001_161.
- 4-Hydroxy-3-polyprenylbenzoate <=> 2-Polyprenylphenol. 2-Polyprenylphenol + CO2 <=> 4-Hydroxy-3-polyprenylbenzoate (R04985, EC 4.1.1.98). Catalysed by 4-hydroxy-3-polyprenylbenzoate decarboxylase: ICDCCJ07001_492; flavin prenyltransferase: ICDCCJ07001_740.
- 2-Methoxy-6-all-trans-polyprenyl-1,4-benzoquinol <=> 5-Methoxy-2-methyl-3-(all-trans-polyprenyl)benzene-1,4-diol. S-Adenosyl-L-methionine + 2-Methoxy-6-all-trans-polyprenyl-1,4-benzoquinol <=> S-Adenosyl-L-homocysteine + 5-Methoxy-2-methyl-3-(all-trans-polyprenyl)benzene-1,4-diol (R09737, EC 2.1.1.201). Catalysed by demethylmenaquinone methyltransferase / 2-methoxy-6-polyprenyl-1,4-benzoquinol methylase: ICDCCJ07001_297.
- Nicotinate D-ribonucleotide <=> Deamino-NAD+. ATP + Nicotinate D-ribonucleotide <=> Diphosphate + Deamino-NAD+ (R03005, EC 2.7.7.18). Catalysed by nicotinate-nucleotide adenylyltransferase: ICDCCJ07001_1335.
- Deamino-NAD+ <=> NAD+. ATP + Deamino-NAD+ + Ammonia <=> AMP + Diphosphate + NAD+ (R00189, EC 6.3.1.5). Catalysed by NAD+ synthase: ICDCCJ07001_783.
- (Z)-But-2-ene-1,2,3-tricarboxylate <=> (2S,3R)-3-Hydroxybutane-1,2,3-tricarboxylate. (2S,3R)-3-Hydroxybutane-1,2,3-tricarboxylate <=> (Z)-But-2-ene-1,2,3-tricarboxylate + H2O (R04425, EC 4.2.1.99). Catalysed by aconitate hydratase 2 / 2-methylisocitrate dehydratase: ICDCCJ07001_804.
- L-Leucine <=> 4-Methyl-2-oxopentanoate. L-Leucine + 2-Oxoglutarate <=> 4-Methyl-2-oxopentanoate + L-Glutamate (R01090, EC 2.6.1.42). Catalysed by branched-chain amino acid aminotransferase: ICDCCJ07001_247.
- D-Mannose 6-phosphate <=> D-Mannose 1-phosphate (R01818, EC 5.4.2.8). Catalysed by phosphomannomutase / phosphoglucomutase: ICDCCJ07001_1338.
- Oxaloacetate <=> L-Aspartate. L-Aspartate + 2-Oxoglutarate <=> Oxaloacetate + L-Glutamate (R00355, EC 2.6.1.1). Catalysed by aspartate aminotransferase: ICDCCJ07001_734.
- Indoleglycerol phosphate <=> Indole. Indoleglycerol phosphate <=> Indole + D-Glyceraldehyde 3-phosphate (R02340, EC 4.2.1.20). Catalysed by tryptophan synthase alpha chain: ICDCCJ07001_319; tryptophan synthase beta chain: ICDCCJ07001_318.
- Acetate <=> Acetyl-CoA. ATP + Acetate + CoA <=> AMP + Diphosphate + Acetyl-CoA (R00235, EC 6.2.1.1). Catalysed by acetyl-CoA synthetase: ICDCCJ07001_1456.
- 5,10-Methylenetetrahydrofolate <=> 5-Methyltetrahydrofolate. 5-Methyltetrahydrofolate + NAD+ <=> 5,10-Methylenetetrahydrofolate + NADH + H+ (R07168, EC 1.5.1.54). Catalysed by methylenetetrahydrofolate reductase (NADH): ICDCCJ07001_1154.
- O-Phospho-4-hydroxy-L-threonine <=> 2-Amino-3-oxo-4-phosphonooxybutyrate. O-Phospho-4-hydroxy-L-threonine + NAD+ <=> 2-Amino-3-oxo-4-phosphonooxybutyrate + NADH + H+ (R05681, EC 1.1.1.262). Catalysed by 4-hydroxythreonine-4-phosphate dehydrogenase: ICDCCJ07001_1187.
- 2-Amino-3-oxo-4-phosphonooxybutyrate <=> 3-Amino-2-oxopropyl phosphate. 2-Amino-3-oxo-4-phosphonooxybutyrate <=> 3-Amino-2-oxopropyl phosphate + CO2 (R07406, EC 1.1.1.262). Catalysed by 4-hydroxythreonine-4-phosphate dehydrogenase: ICDCCJ07001_1187.
- 3-Amino-2-oxopropyl phosphate <=> Pyridoxine phosphate. 3-Amino-2-oxopropyl phosphate + 1-Deoxy-D-xylulose 5-phosphate <=> Pyridoxine phosphate + Orthophosphate + 2 H2O (R05838, EC 2.6.99.2). Catalysed by pyridoxine 5-phosphate synthase: ICDCCJ07001_1186.
- 5-Hydroxyisourate <=> 5-Hydroxy-2-oxo-4-ureido-2,5-dihydro-1H-imidazole-5-carboxylate. 5-Hydroxyisourate + H2O <=> 5-Hydroxy-2-oxo-4-ureido-2,5-dihydro-1H-imidazole-5-carboxylate (R06601, EC 3.5.2.17). Catalysed by 5-hydroxyisourate hydrolase: ICDCCJ07001_649.
- S-Adenosyl-L-homocysteine <=> S-Ribosyl-L-homocysteine. S-Adenosyl-L-homocysteine + H2O <=> S-Ribosyl-L-homocysteine + Adenine (R00194, EC 3.2.2.9). Catalysed by adenosylhomocysteine/aminodeoxyfutalosine nucleosidase: ICDCCJ07001_110.
- S-Ribosyl-L-homocysteine <=> L-Homocysteine. S-Ribosyl-L-homocysteine <=> (S)-4,5-Dihydroxypentane-2,3-dione + L-Homocysteine (R01291, EC 4.4.1.21). Catalysed by S-ribosylhomocysteine lyase: ICDCCJ07001_1150.
- 7,8-Dihydroneopterin 3'-triphosphate <=> 6-Pyruvoyltetrahydropterin. 7,8-Dihydroneopterin 3'-triphosphate <=> 6-Pyruvoyltetrahydropterin + Triphosphate (R04286, EC 4.2.3.12). Catalysed by 6-pyruvoyltetrahydropterin/6-carboxytetrahydropterin synthase: ICDCCJ07001_156.
- N-Acetyl-D-mannosamine 6-phosphate <=> N-Acetylneuraminate 9-phosphate. N-Acetylneuraminate 9-phosphate + Orthophosphate <=> N-Acetyl-D-mannosamine 6-phosphate + Phosphoenolpyruvate + H2O (R04435, EC 2.5.1.56). Catalysed by N-acetylneuraminate synthase: ICDCCJ07001_1099.
- Ammonia <=> L-Glutamine. ATP + L-Glutamate + Ammonia <=> ADP + Orthophosphate + L-Glutamine (R00253, EC 6.3.1.2). Catalysed by glutamine synthetase: ICDCCJ07001_635.
- (2R)-3-Sulfolactate <=> 3-Sulfopyruvate. (2R)-3-Sulfolactate + NAD+ <=> 3-Sulfopyruvate + NADH + H+ (R07136, EC 1.1.1.37). Catalysed by malate dehydrogenase: ICDCCJ07001_479.
- O-Phospho-L-homoserine <=> L-Threonine. O-Phospho-L-homoserine + H2O <=> L-Threonine + Orthophosphate (R01466, EC 4.2.3.1). Catalysed by threonine synthase: ICDCCJ07001_785.
- 1-Dephospho-KDO2-lipid A <=> 1-PEtN-KDO2-lipid A. Phosphatidylethanolamine + 1-Dephospho-KDO2-lipid A <=> Diacylglycerol + 1-PEtN-KDO2-lipid A (R12202, EC 2.7.8.43). Catalysed by lipid A ethanolaminephosphotransferase: ICDCCJ07001_236.
- L-Serine <=> Pyruvate. L-Serine <=> Pyruvate + Ammonia (R00220, EC 4.3.1.17). Catalysed by L-serine dehydratase: ICDCCJ07001_1539.
- UDP-2-acetamido-2-deoxy-alpha-D-ribo-hex-3-uluronate <=> UDP-2-acetamido-3-amino-2,3-dideoxy-alpha-D-glucuronate. UDP-2-acetamido-2-deoxy-alpha-D-ribo-hex-3-uluronate + L-Glutamate <=> UDP-2-acetamido-3-amino-2,3-dideoxy-alpha-D-glucuronate + 2-Oxoglutarate (R10141, EC 2.6.1.98). Catalysed by UDP-2-acetamido-2-deoxy-ribo-hexuluronate aminotransferase: ICDCCJ07001_456.
- 1D-myo-Inositol 3-phosphate <=> myo-Inositol. 1D-myo-Inositol 3-phosphate + H2O <=> myo-Inositol + Orthophosphate (R01187, EC 3.1.3.25). Catalysed by myo-inositol-1(or 4)-monophosphatase: ICDCCJ07001_121.
- L-Arginine <=> Agmatine. L-Arginine <=> Agmatine + CO2 (R00566, EC 4.1.1.19). Catalysed by arginine decarboxylase: ICDCCJ07001_736.
- (S)-Malate <=> Pyruvate + CO2. (S)-Malate + NADP+ <=> Pyruvate + CO2 + NADPH + H+ (R00216, EC 1.1.1.40). Catalysed by malate dehydrogenase (oxaloacetate-decarboxylating)(NADP+): ICDCCJ07001_1235.
- Sulfate <=> Adenylyl sulfate. ATP + Sulfate <=> Diphosphate + Adenylyl sulfate (R00529, EC 2.7.7.4). Catalysed by sulfate adenylyltransferase: ICDCCJ07001_1349, ICDCCJ07001_1521.
- 1-Acyl-sn-glycerol 3-phosphate <=> Phosphatidate. Phosphatidate + CoA <=> 1-Acyl-sn-glycerol 3-phosphate + Acyl-CoA (R02241, EC 2.3.1.51). Catalysed by 1-acyl-sn-glycerol-3-phosphate acyltransferase: ICDCCJ07001_465.
- dTDP-4-oxo-6-deoxy-D-glucose <=> dTDP-4-dehydro-beta-L-rhamnose (R06514, EC 5.1.3.13). Catalysed by dTDP-4-dehydrorhamnose 3,5-epimerase: ICDCCJ07001_1360, ICDCCJ07001_1365.
- Prephenate <=> Phenylpyruvate. Prephenate <=> Phenylpyruvate + H2O + CO2 (R01373, EC 4.2.1.51). Catalysed by chorismate mutase / prephenate dehydratase: ICDCCJ07001_288.
- Phenylpyruvate <=> L-Phenylalanine. L-Phenylalanine + 2-Oxoglutarate <=> Phenylpyruvate + L-Glutamate (R00694, EC 2.6.1.1, 2.6.1.9). Catalysed by aspartate aminotransferase: ICDCCJ07001_734; histidinol-phosphate aminotransferase: ICDCCJ07001_289.
- L-Arogenate <=> L-Phenylalanine. L-Arogenate <=> L-Phenylalanine + H2O + CO2 (R00691, EC 4.2.1.51). Catalysed by chorismate mutase / prephenate dehydratase: ICDCCJ07001_288.
- N-Acetyl-D-mannosamine <=> N-Acetylneuraminate. N-Acetylneuraminate + Orthophosphate <=> N-Acetyl-D-mannosamine + Phosphoenolpyruvate + H2O (R01804, EC 2.5.1.56). Catalysed by N-acetylneuraminate synthase: ICDCCJ07001_1099.
- N,N'-Diacetyllegionaminate <=> CMP-N,N'-diacetyllegionaminate. CTP + N,N'-Diacetyllegionaminate <=> CMP-N,N'-diacetyllegionaminate + Diphosphate (R10182, EC 2.7.7.82). Catalysed by CMP-N,N'-diacetyllegionaminic acid synthase: ICDCCJ07001_1101.
- D-Glucose 1-phosphate <=> D-Glucose 6-phosphate (R08639, EC 5.4.2.2). Catalysed by phosphomannomutase / phosphoglucomutase: ICDCCJ07001_1338.
- Thiosulfate <=> Tetrathionate. 2 Thiosulfate + 2 Ferricytochrome c <=> Tetrathionate + 2 Ferrocytochrome c (R00029, EC 1.8.2.2). Catalysed by thiosulfate dehydrogenase: ICDCCJ07001_832.
- GDP-4-dehydro-6-deoxy-D-mannose <=> GDP-L-fucose. GDP-L-fucose + NADP+ <=> GDP-4-dehydro-6-deoxy-D-mannose + NADPH + H+ (R05692, EC 1.1.1.271). Catalysed by GDP-L-fucose synthase: ICDCCJ07001_1358, ICDCCJ07001_1359.
- Ubiquinone + NADH + H+ => Ubiquinol + NAD+. Ubiquinone + NADH + H+ + 4 H+ <=> Ubiquinol + NAD+ + 4 H+ (R11945, EC 7.1.1.2). Catalysed by NADH-quinone oxidoreductase subunit A: ICDCCJ07001_1491; NADH-quinone oxidoreductase subunit B: ICDCCJ07001_1490; NADH-quinone oxidoreductase subunit C: ICDCCJ07001_1489; NADH-quinone oxidoreductase subunit D: ICDCCJ07001_1488; NADH-quinone oxidoreductase subunit F: ICDCCJ07001_1487; NADH-quinone oxidoreductase subunit G: ICDCCJ07001_1486; NADH-quinone oxidoreductase subunit H: ICDCCJ07001_1485; NADH-quinone oxidoreductase subunit I: ICDCCJ07001_1484; NADH-quinone oxidoreductase subunit J: ICDCCJ07001_1483; NADH-quinone oxidoreductase subunit L: ICDCCJ07001_1482; NADH-quinone oxidoreductase subunit M: ICDCCJ07001_1480; NADH-quinone oxidoreductase subunit N: ICDCCJ07001_1479.
- D-Ribose 5-phosphate <=> 5-Phospho-alpha-D-ribose 1-diphosphate. ATP + D-Ribose 5-phosphate <=> AMP + 5-Phospho-alpha-D-ribose 1-diphosphate (R01049, EC 2.7.6.1). Catalysed by ribose-phosphate pyrophosphokinase: ICDCCJ07001_870.
- Malonyl-[acyl-carrier protein] + Hexadecanoyl-[acp] <=> 3-Oxostearoyl-[acp]. Hexadecanoyl-[acp] + Malonyl-[acyl-carrier protein] <=> 3-Oxostearoyl-[acp] + Acyl-carrier protein + CO2 (R07762, EC 2.3.1.179). Catalysed by 3-oxoacyl-[acyl-carrier-protein] synthase II: ICDCCJ07001_407.
- (3R)-3-Hydroxyoctadecanoyl-[acyl-carrier protein] <=> (2E)-Octadecenoyl-[acp]. (3R)-3-Hydroxyoctadecanoyl-[acyl-carrier protein] <=> (2E)-Octadecenoyl-[acp] + H2O (R07764, EC 2.3.1.-, 4.2.1.-). Catalysed by 3-hydroxyacyl-[acyl-carrier-protein] dehydratase: ICDCCJ07001_250.
- (2E)-Octadecenoyl-[acp] <=> Octadecanoyl-[acyl-carrier protein]. (2E)-Octadecenoyl-[acp] + NADH + H+ <=> Octadecanoyl-[acyl-carrier protein] + NAD+ (R07765, EC 1.3.1.9). Catalysed by enoyl-[acyl-carrier protein] reductase I: ICDCCJ07001_1331.
- CoA <=> Acyl-carrier protein. CoA + Apo-[acyl-carrier protein] <=> Adenosine 3',5'-bisphosphate + Acyl-carrier protein (R01625, EC 2.7.8.7). Catalysed by holo-[acyl-carrier protein] synthase: ICDCCJ07001_1340.
- Propanoyl-CoA <=> Propanoyl phosphate. Propanoyl-CoA + Orthophosphate <=> Propanoyl phosphate + CoA (R00921, EC 2.3.1.8). Catalysed by phosphate acetyltransferase: ICDCCJ07001_625.
- Fumarate <=> L-Aspartate. L-Aspartate <=> Fumarate + Ammonia (R00490, EC 4.3.1.1). Catalysed by aspartate ammonia-lyase: ICDCCJ07001_81.
- L-Glutamate <=> L-Glutamine. L-Glutamine + H2O <=> L-Glutamate + Ammonia (R00256, EC 3.5.1.2, 6.3.5.5). Catalysed by carbamoyl-phosphate synthase large subunit: ICDCCJ07001_255; carbamoyl-phosphate synthase small subunit: ICDCCJ07001_1421; phosphoribosylformylglycinamidine synthase subunit PurQ / glutaminase: ICDCCJ07001_463.
- 2-Oxoglutarate <=> L-Glutamate. 2 L-Glutamate + NADP+ <=> L-Glutamine + 2-Oxoglutarate + NADPH + H+ (R00114, EC 1.4.1.13). Catalysed by glutamate synthase (NADPH) large chain: ICDCCJ07001_07; glutamate synthase (NADPH) small chain: ICDCCJ07001_08.
- L-Glutamate <=> (S)-1-Pyrroline-5-carboxylate. (S)-1-Pyrroline-5-carboxylate + NAD+ + 2 H2O <=> L-Glutamate + NADH + H+ (R00707, EC 1.2.1.88). Catalysed by RHH-type transcriptional regulator, proline utilization regulon repressor / proline dehydrogenase / delta 1-pyrroline-5-carboxylate dehydrogenase: ICDCCJ07001_1429.
- (4R)-4-Hydroxy-2-oxoglutarate <=> L-erythro-4-Hydroxyglutamate. L-erythro-4-Hydroxyglutamate + 2-Oxoglutarate <=> (4R)-4-Hydroxy-2-oxoglutarate + L-Glutamate (R05052, EC 2.6.1.1). Catalysed by aspartate aminotransferase: ICDCCJ07001_734.
- L-erythro-4-Hydroxyglutamate <=> L-1-Pyrroline-3-hydroxy-5-carboxylate. L-1-Pyrroline-3-hydroxy-5-carboxylate + NAD+ + 2 H2O <=> L-erythro-4-Hydroxyglutamate + NADH + H+ (R04444, EC 1.2.1.88). Catalysed by RHH-type transcriptional regulator, proline utilization regulon repressor / proline dehydrogenase / delta 1-pyrroline-5-carboxylate dehydrogenase: ICDCCJ07001_1429.
- L-erythro-4-Hydroxyglutamate <=> L-1-Pyrroline-3-hydroxy-5-carboxylate. L-1-Pyrroline-3-hydroxy-5-carboxylate + NADP+ + 2 H2O <=> L-erythro-4-Hydroxyglutamate + NADPH + H+ (R04445, EC 1.2.1.88). Catalysed by RHH-type transcriptional regulator, proline utilization regulon repressor / proline dehydrogenase / delta 1-pyrroline-5-carboxylate dehydrogenase: ICDCCJ07001_1429.
- L-erythro-4-Hydroxyglutamate <=> L-4-Hydroxyglutamate semialdehyde. L-erythro-4-Hydroxyglutamate + NADH + H+ <=> L-4-Hydroxyglutamate semialdehyde + NAD+ + H2O (R05051, EC 1.2.1.88). Catalysed by RHH-type transcriptional regulator, proline utilization regulon repressor / proline dehydrogenase / delta 1-pyrroline-5-carboxylate dehydrogenase: ICDCCJ07001_1429.
- Glyoxylate <=> Glycolate. Glycolate + Acceptor <=> Glyoxylate + Reduced acceptor (R00476, EC 1.1.99.14). Catalysed by glycolate dehydrogenase FAD-linked subunit: ICDCCJ07001_1162; glycolate dehydrogenase iron-sulfur subunit: ICDCCJ07001_949.
- alpha-Aminopropiononitrile <=> Alanine. alpha-Aminopropiononitrile + 2 H2O <=> Alanine + Ammonia (R03542, EC 3.5.5.1). Catalysed by nitrilase: ICDCCJ07001_1020.
- gamma-Amino-gamma-cyanobutanoate <=> Glutamate. gamma-Amino-gamma-cyanobutanoate + 2 H2O <=> Glutamate + Ammonia (R01887, EC 3.5.5.1). Catalysed by nitrilase: ICDCCJ07001_1020.
- L-Aspartate <=> D-Aspartate (R00491, EC 5.1.1.13). Catalysed by aspartate racemase: ICDCCJ07001_79.
- Acetate <=> Acetyl adenylate. ATP + Acetate <=> Diphosphate + Acetyl adenylate (R00316, EC 6.2.1.1). Catalysed by acetyl-CoA synthetase: ICDCCJ07001_1456.
- Acetyl adenylate <=> Acetyl-CoA. Acetyl adenylate + CoA <=> AMP + Acetyl-CoA (R00236, EC 6.2.1.1). Catalysed by acetyl-CoA synthetase: ICDCCJ07001_1456.
- Pyruvate <=> (R)-Lactate. (R)-Lactate + Acceptor <=> Pyruvate + Reduced acceptor (R00297, EC 1.1.99.6). Catalysed by D-lactate dehydrogenase: ICDCCJ07001_1497.
- Pyruvate <=> (S)-Lactate. (S)-Lactate + NAD+ <=> Pyruvate + NADH + H+ (R00703, EC 1.1.1.27). Catalysed by L-lactate dehydrogenase: ICDCCJ07001_1120.
- Pyruvate <=> L-Cysteine. L-Cysteine + H2O <=> Hydrogen sulfide + Pyruvate + Ammonia (R00782, EC 4.4.1.13). Catalysed by cysteine-S-conjugate beta-lyase: ICDCCJ07001_1326.
- L-Cystine <=> Thiocysteine. L-Cystine + H2O <=> Pyruvate + Ammonia + Thiocysteine (R02408, EC 4.4.1.13). Catalysed by cysteine-S-conjugate beta-lyase: ICDCCJ07001_1326.
- L-Cysteate <=> 3-Sulfopyruvate. L-Cysteate + 2-Oxoglutarate <=> 3-Sulfopyruvate + L-Glutamate (R02433, EC 2.6.1.1). Catalysed by aspartate aminotransferase: ICDCCJ07001_734.
- 3-Sulfinylpyruvate <=> 3-Sulfino-L-alanine. 3-Sulfino-L-alanine + 2-Oxoglutarate <=> 3-Sulfinylpyruvate + L-Glutamate (R02619, EC 2.6.1.1). Catalysed by aspartate aminotransferase: ICDCCJ07001_734.
- Mercaptopyruvate <=> L-Cysteine. L-Cysteine + 2-Oxoglutarate <=> Mercaptopyruvate + Glutamate (R00896, EC 2.6.1.1). Catalysed by aspartate aminotransferase: ICDCCJ07001_734.
- Phosphoenolpyruvate <=> Pyruvate. Nucleoside triphosphate + Pyruvate <=> NDP + Phosphoenolpyruvate (R02320, EC 2.7.1.40). Catalysed by pyruvate kinase: ICDCCJ07001_359.
- D-Glutamate <=> D-Glutamine. D-Glutamine + H2O <=> D-Glutamate + Ammonia (R01579, EC 3.5.1.2). Catalysed by phosphoribosylformylglycinamidine synthase subunit PurQ / glutaminase: ICDCCJ07001_463.
- (9Z,12Z,15Z)-Octadecatrienoic acid <=> Phosphatidylcholine. Phosphatidylcholine + H2O <=> 1-Acyl-sn-glycero-3-phosphocholine + (9Z,12Z,15Z)-Octadecatrienoic acid (R07859, EC 3.1.1.4). Catalysed by phospholipase A1/A2: ICDCCJ07001_1283.
- (9Z,12Z,15Z)-Octadecatrienoic acid <=> Phosphatidylcholine. Phosphatidylcholine + H2O <=> 2-Acyl-sn-glycero-3-phosphocholine + (9Z,12Z,15Z)-Octadecatrienoic acid (R07860, EC 3.1.1.32). Catalysed by phospholipase A1/A2: ICDCCJ07001_1283.
- Itaconate <=> Itaconyl-CoA. ATP + Itaconate + CoA <=> ADP + Orthophosphate + Itaconyl-CoA (R02404, EC 6.2.1.5). Catalysed by succinyl-CoA synthetase alpha subunit: ICDCCJ07001_481; succinyl-CoA synthetase beta subunit: ICDCCJ07001_480.
- GTP <=> Guanosine 3'-diphosphate 5'-triphosphate. ATP + GTP <=> AMP + Guanosine 3'-diphosphate 5'-triphosphate (R00429, EC 2.7.6.5). Catalysed by GTP diphosphokinase / guanosine-3',5'-bis(diphosphate) 3'-diphosphatase: ICDCCJ07001_1220.
- Guanosine 3'-diphosphate 5'-triphosphate <=> Guanosine 3',5'-bis(diphosphate). Guanosine 3'-diphosphate 5'-triphosphate + H2O <=> Guanosine 3',5'-bis(diphosphate) + Orthophosphate (R03409, EC 3.6.1.11, 3.6.1.40). Catalysed by exopolyphosphatase / guanosine-5'-triphosphate,3'-diphosphate pyrophosphatase: ICDCCJ07001_1185, ICDCCJ07001_323.
- Guanosine 3',5'-bis(diphosphate) <=> GDP. Guanosine 3',5'-bis(diphosphate) + H2O <=> GDP + Diphosphate (R00336, EC 3.1.7.2). Catalysed by GTP diphosphokinase / guanosine-3',5'-bis(diphosphate) 3'-diphosphatase: ICDCCJ07001_1220.
- GDP <=> GTP. GTP + Pyruvate <=> GDP + Phosphoenolpyruvate (R00430, EC 2.7.1.40). Catalysed by pyruvate kinase: ICDCCJ07001_359.
- 3',5'-Cyclic GMP <=> GMP. 3',5'-Cyclic GMP + H2O <=> GMP (R01234, EC 3.1.4.17). Catalysed by 3',5'-cyclic-nucleotide phosphodiesterase: ICDCCJ07001_834.
- Guanine <=> GMP. GMP + Diphosphate <=> Guanine + 5-Phospho-alpha-D-ribose 1-diphosphate (R01229, EC 2.4.2.22). Catalysed by xanthine phosphoribosyltransferase: ICDCCJ07001_1306.
- Xanthine <=> Xanthosine 5'-phosphate. Xanthosine 5'-phosphate + Diphosphate <=> Xanthine + 5-Phospho-alpha-D-ribose 1-diphosphate (R02142, EC 2.4.2.22). Catalysed by xanthine phosphoribosyltransferase: ICDCCJ07001_1306.
- Xanthosine 5'-phosphate <=> Xanthosine. Xanthosine 5'-phosphate + H2O <=> Xanthosine + Orthophosphate (R02719, EC 3.1.3.5). Catalysed by 5'/3'-nucleotidase: ICDCCJ07001_268.
- dGTP <=> dGMP. dGTP + H2O <=> dGMP + Diphosphate (R01855, EC 3.6.1.-). Catalysed by XTP/dITP diphosphohydrolase: ICDCCJ07001_1310.
- Deoxyguanosine <=> dGMP. dGMP + H2O <=> Deoxyguanosine + Orthophosphate (R01968, EC 3.1.3.5). Catalysed by 5'/3'-nucleotidase: ICDCCJ07001_268.
- Tetrahydrofolate <=> 10-Formyltetrahydrofolate. 10-Formyltetrahydrofolate + H2O <=> Formate + Tetrahydrofolate (R00944, EC 3.5.1.10). Catalysed by formyltetrahydrofolate deformylase: ICDCCJ07001_762.
- Tetrahydrofolate <=> 10-Formyltetrahydrofolate. L-Methionyl-tRNA + 10-Formyltetrahydrofolate <=> Tetrahydrofolate + N-Formylmethionyl-tRNA (R03940, EC 2.1.2.9). Catalysed by methionyl-tRNA formyltransferase: ICDCCJ07001_1253, ICDCCJ07001_91.
- Tetrahydrofolate <=> 5,10-Methenyltetrahydrofolate. 5'-Phosphoribosylglycinamide + 5,10-Methenyltetrahydrofolate + H2O <=> 5'-Phosphoribosyl-N-formylglycinamide + Tetrahydrofolate (R04326, EC 2.1.2.2). Catalysed by phosphoribosylglycinamide formyltransferase 1: ICDCCJ07001_180.
- L-Methionine <=> Methanethiol. O-Acetyl-L-homoserine + Methanethiol <=> L-Methionine + Acetate (R00651, EC 2.5.1.49). Catalysed by O-acetylhomoserine (thiol)-lyase: ICDCCJ07001_1630.
- Adenylyl sulfate <=> P1,P4-Bis(5'-adenosyl)tetraphosphate. Adenylyl sulfate + ATP <=> Sulfate + P1,P4-Bis(5'-adenosyl)tetraphosphate (R01618, EC 2.7.7.53). Catalysed by ATP adenylyltransferase: ICDCCJ07001_451.
- Adenosine <=> Adenine. Adenosine + Orthophosphate <=> Adenine + alpha-D-Ribose 1-phosphate (R01561, EC 2.4.2.1). Catalysed by purine-nucleoside/S-methyl-5'-thioadenosine phosphorylase / adenosine deaminase: ICDCCJ07001_1165.
- AMP <=> Adenine. AMP + Diphosphate <=> Adenine + 5-Phospho-alpha-D-ribose 1-diphosphate (R00190, EC 2.4.2.7). Catalysed by adenine phosphoribosyltransferase: ICDCCJ07001_879.
- P1,P4-Bis(5'-adenosyl)tetraphosphate <=> ADP. ADP + ATP <=> Orthophosphate + P1,P4-Bis(5'-adenosyl)tetraphosphate (R00126, EC 2.7.7.53). Catalysed by ATP adenylyltransferase: ICDCCJ07001_451.
- 3',5'-Cyclic AMP <=> AMP. 3',5'-Cyclic AMP + H2O <=> AMP (R00191, EC 3.1.4.17). Catalysed by 3',5'-cyclic-nucleotide phosphodiesterase: ICDCCJ07001_834.
- dATP <=> dADP. dATP + Pyruvate <=> dADP + Phosphoenolpyruvate (R01138, EC 2.7.1.40). Catalysed by pyruvate kinase: ICDCCJ07001_359.
- dADP <=> dAMP. ATP + dAMP <=> ADP + dADP (R01547, EC 2.7.4.3). Catalysed by adenylate kinase: ICDCCJ07001_585.
- dAMP <=> Deoxyadenosine. dAMP + H2O <=> Deoxyadenosine + Orthophosphate (R02088, EC 3.1.3.5). Catalysed by 5'/3'-nucleotidase: ICDCCJ07001_268.
- 1-(5'-Phosphoribosyl)-5-amino-4-imidazolecarboxamide <=> 5-Amino-4-imidazolecarboxyamide. 1-(5'-Phosphoribosyl)-5-amino-4-imidazolecarboxamide + Diphosphate <=> 5-Amino-4-imidazolecarboxyamide + 5-Phospho-alpha-D-ribose 1-diphosphate (R04378, EC 2.4.2.7). Catalysed by adenine phosphoribosyltransferase: ICDCCJ07001_879.
- Dimethylallyl diphosphate <=> tRNA containing 6-isopentenyladenosine. Dimethylallyl diphosphate + tRNA adenine <=> Diphosphate + tRNA containing 6-isopentenyladenosine (R01122, EC 2.5.1.75). Catalysed by tRNA dimethylallyltransferase: ICDCCJ07001_162.
- D-Fructose 1-phosphate <=> Glycerone phosphate. D-Fructose 1-phosphate <=> Glycerone phosphate + D-Glyceraldehyde (R02568, EC 4.1.2.13). Catalysed by fructose-bisphosphate aldolase, class II: ICDCCJ07001_544.
- CTP <=> CMP. CTP + H2O <=> CMP + Diphosphate (R00515, EC 3.6.1.-). Catalysed by nucleoside triphosphate pyrophosphatase: ICDCCJ07001_458.
- CMP <=> Cytidine. CMP + H2O <=> Cytidine + Orthophosphate (R00511, EC 3.1.3.5). Catalysed by 5'/3'-nucleotidase: ICDCCJ07001_268.
- dCTP <=> dUTP. dCTP + H2O <=> dUTP + Ammonia (R02325, EC 3.5.4.13). Catalysed by dCTP deaminase: ICDCCJ07001_1240.
- dUDP <=> dUMP. ATP + dUMP <=> ADP + dUDP (R02098, EC 2.7.4.9). Catalysed by dTMP kinase: ICDCCJ07001_738.
- L-Serine <=> Dehydroalanine. L-Serine <=> Dehydroalanine + H2O (R00590, EC 4.3.1.17). Catalysed by L-serine dehydratase: ICDCCJ07001_1539.
